KBase model GCF_000521565.1: Valine, leucine and isoleucine biosynthesis
Organism: Buchnera aphidicola str. G002 (Myzus persicae)
9 reactions and 6 genes.
The model file names no subsystems; reactions are grouped by the subsystem or pathway that their identifiers have in BiGG, VMH, KEGG or MetaCyc, so a group may be only a fragment of its pathway.

1. acetyl-CoA:3-methyl-2-oxobutanoate C-acetyltransferase (thioester-hydrolysing, carboxymethyl-forming), EC 2.3.3.13, 4.1.3.12
   H2O + Acetyl-CoA + 3-Methyl-2-oxobutanoate => CoA + H+ + 2-Isopropylmalate  (cytosol)
   Genes: BUMPG002_RS03135

2. 2-Isopropylmalate hydro-lyase, EC 4.2.1.33
   2-Isopropylmalate <=> H2O + 2-Isopropylmaleate  (cytosol)
   Genes: BUMPG002_RS03150 or BUMPG002_RS03145 or (BUMPG002_RS03145 and BUMPG002_RS03150)

3. 3-Isopropylmalate hydro-lyase, EC 4.2.1.33
   3-Isopropylmalate <=> H2O + 2-Isopropylmaleate  (cytosol)
   Genes: BUMPG002_RS03150 or BUMPG002_RS03145 or (BUMPG002_RS03145 and BUMPG002_RS03150)

4. (S)-2-Aceto-2-hydroxybutanoate:NADP+ oxidoreductase (isomerizing), EC 1.1.1.86, 5.4.99.3
   2-Aceto-2-hydroxybutanoate <=> (R)-3-Hydroxy-3-methyl-2-oxopentanoate  (cytosol)
   Genes: BUMPG002_RS03060

5. (R)-2,3-Dihydroxy-3-methylpentanoate:NADP+ oxidoreductase (isomerizing), EC 1.1.1.86
   NADP + 2,3-Dihydroxy-3-methylvalerate <=> NADPH + H+ + (R)-3-Hydroxy-3-methyl-2-oxopentanoate  (cytosol)
   Genes: BUMPG002_RS03060

6. 3-Isopropylmalate:NAD+ oxidoreductase, EC 1.1.1.85
   NAD + 3-Isopropylmalate <=> NADH + H+ + 2-isopropyl-3-oxosuccinate  (cytosol)
   Genes: BUMPG002_RS03140

7. (R)-2,3-Dihydroxy-3-methylpentanoate hydro-lyase, EC 4.2.1.9
   2,3-Dihydroxy-3-methylvalerate => H2O + 3MOP  (cytosol)
   Genes: BUMPG002_RS03065

8. L-Isoleucine:NAD+ oxidoreductase(deaminating), EC 1.4.1.9
   NADH + NH3 + H+ + 3MOP => H2O + NAD + L-Isoleucine  (cytosol)

9. (R)-2,3-Dihydroxy-3-methylbutanoate:NADP+ oxidoreductase (isomerizing), EC 1.1.1.86
   NADP + 2,3-Dihydroxy-isovalerate <=> NADPH + H+ + 2-Oxo-3-hydroxyisovalerate  (cytosol)
   Genes: BUMPG002_RS03060